Bifidobacterium_pseudocatenulatum (ChildrenGutMicrobialGEMs): Cysteine and methionine metabolism
Organism: Bifidobacterium pseudocatenulatum
9 reactions.

1. O-Acetyl-L-homoserine acetate-lyase (adding methanethiol) (rxn06078), EC 2.5.1.49
   O-Acetyl-L-homoserine + H2S2O3 + trdrd -> Acetate + trdox + Homocysteine + Sulfite  (cyrosol)

2. 5-Methyltetrahydropteroyltri-L-glutamate:L-homocysteine (rxn03052), EC 2.1.1.14
   Homocysteine + 5-Methyltetrahydropteroyltri-L-glutamate <-> L-Methionine + Tetrahydropteroyltri-L-glutamate  (cyrosol)

3. ATP:L-methione S-adenosyltransferase (rxn00126), EC 2.5.1.6
   ATP + H2O + L-Methionine -> PPi + Phosphate + S-Adenosyl-L-methionine  (cyrosol)

4. S-Adenosyl-L-homocysteine homocysteinylribohydrolase (rxn00143), EC 3.2.2.9
   H2O + S-Adenosyl-homocysteine <-> Adenine + S-Ribosylhomocysteine  (cyrosol)

5. Methylthioadenosine methylthioribohydrolase (rxn01021), EC 3.2.2.16
   H2O + 5-Methylthioadenosine <-> Adenine + 5-Methylthio-D-ribose  (cyrosol)

6. Succinyl-CoA:L-homoserine O-succinyltransferase (rxn01304), EC 2.3.1.46
   L-Homoserine + Succinyl-CoA -> CoA + O-Succinyl-L-homoserine  (cyrosol)

7. O-Succinyl-L-homoserine succinate-lyase (adding cysteine) (rxn05957), EC 2.5.1.-
   H2S + O-Succinyl-L-homoserine -> H+ + Homocysteine + Succinate  (cyrosol)

8. L-Cysteine L-homocysteine-lyase (deaminating) (rxn00566), EC 4.1.99.1
   H2O + L-Cysteine -> H2S + Pyruvate + NH3  (cyrosol)

9. O-Acetyl-L-homoserine acetate-lyase (adding methanethiol) (rxn00952), EC 2.5.1.49
   O-Acetyl-L-homoserine + H2S -> H+ + Acetate + Homocysteine  (cyrosol)